AGORA2 Staphylococcus aureus M1007: Pentose phosphate pathway
Organism: Staphylococcus aureus M1007
20 reactions and 19 genes.

1. Deoxyribokinase (DRBK), EC 2.7.1.15
   ATP + 2-deoxy-D-ribose -> 2-deoxy-D-ribose 5-phosphate(2-) + ADP + H+  (cytosol)
   Genes: U51_RS07585
   Rhea 30874; KEGG R02750; MetaNetX MNXR97781

2. 2-Deoxy-D-ribose-5-phosphate acetaldehyde-lyase (DRPAr), EC 4.1.2.4
   2-deoxy-D-ribose 5-phosphate(2-) <-> Acetaldehyde + Glyceraldehyde 3-phosphate  (cytosol)
   Genes: U51_RS18295 or U51_RS06930
   MetaNetX MNXR50871

3. Transaldolase (TALA), EC 2.2.1.2
   Glyceraldehyde 3-phosphate + Sedoheptulose 7-phosphate <-> D-Erythrose 4-phosphate + D-Fructose 6-phosphate  (cytosol)
   Genes: 1158707.3.2424_41.peg
   KEGG R01827; MetaNetX MNXR104715

4. Sedoheptulose 1,7-bisphosphate D-glyceraldehyde-3-phosphate-lyase (FBA3), EC 4.1.2.13
   Sedoheptulose 1,7-bisphosphate <-> Dihydroxyacetone phosphate + D-Erythrose 4-phosphate  (cytosol)
   Genes: U51_RS18225 or U51_RS05715
   MetaNetX MNXR2186

5. Transketolase (TKT2), EC 2.2.1.1
   D-Erythrose 4-phosphate + D-xylulose 5-phosphate(2-) <-> D-Fructose 6-phosphate + Glyceraldehyde 3-phosphate  (cytosol)
   Genes: 1158707.3.1925_42.peg
   KEGG R01830; MetaNetX MNXR104869

6. Transketolase (TKT1), EC 2.2.1.1
   alpha-D-Ribose 5-phosphate + D-xylulose 5-phosphate(2-) <-> Glyceraldehyde 3-phosphate + Sedoheptulose 7-phosphate  (cytosol)
   Genes: 1158707.3.1925_42.peg
   MetaNetX MNXR104868

7. ATPSedoheptulose 7-phosphate 1-phosphotransferase (PFK_3), EC 2.7.1.11
   ATP + Sedoheptulose 7-phosphate -> ADP + H+ + Sedoheptulose 1,7-bisphosphate  (cytosol)
   Genes: U51_RS15720
   MetaNetX MNXR4174

8. 2-Deoxy-D-Ribose 1-Phosphate 1, 5-Phosphomutase Ec:5.4.2.7 (r0570)
   2-Deoxy-D-ribose 1-phosphate <-> 2-deoxy-D-ribose 5-phosphate(2-)  (cytosol)
   Genes: U51_RS06935
   MetaNetX MNXR4396

9. glucose 6-phosphate dehydrogenase (G6PDH2)
   D-Glucose 6-phosphate + NADP+ -> 6-phospho-D-glucono-1,5-lactone + H+ + NADPH  (cytosol)
   Genes: U51_RS14760

10. 6-Phosphogluconolactonase (PGL), EC 3.1.1.31
   6-phospho-D-glucono-1,5-lactone + H2O -> 6-Phospho-D-gluconate + H+  (cytosol)
   Genes: 1158707.3.2566_32.peg
   Rhea 12559; KEGG R02035; MetaNetX MNXR102539

11. Phosphogluconate Dehydrogenase (GND), EC 1.1.1.351, 1.1.1.44
   6-Phospho-D-gluconate + NADP+ -> CO2 + NADPH + D-ribulose 5-phosphate(2-)  (cytosol)
   Genes: 1158707.3.2163_18.peg
   Rhea 10119; KEGG R01528; MetaNetX MNXR100389

12. Ribulose 5-Phosphate 3-Epimerase (RPE), EC 5.1.3.1
   D-ribulose 5-phosphate(2-) <-> D-xylulose 5-phosphate(2-)  (cytosol)
   Genes: U51_RS12765
   KEGG R01529; MetaNetX MNXR104083

13. Ribose-5-Phosphate Isomerase (RPI), EC 5.3.1.6
   alpha-D-Ribose 5-phosphate <-> D-ribulose 5-phosphate(2-)  (cytosol)
   Genes: U51_RS04225
   MetaNetX MNXR104084

14. gluconokinase (GNK), EC 2.7.1.12
   ATP + D-gluconate -> 6-Phospho-D-gluconate + ADP + H+  (cytosol)
   Genes: U51_RS05165
   Rhea 19436; KEGG R01737; MetaNetX MNXR100390

15. Phosphopentomutase (PPM), EC 5.4.2.-, 5.4.2.2, 5.4.2.7
   alpha-D-Ribose 1-phosphate <-> alpha-D-Ribose 5-phosphate  (cytosol)
   Genes: U51_RS06935
   MetaNetX MNXR103115

16. Phosphoribosylpyrophosphate Synthetase (PRPPS), EC 2.7.6.1
   ATP + alpha-D-Ribose 5-phosphate <-> AMP + H+ + 5-Phospho-alpha-D-ribose 1-diphosphate  (cytosol)
   Genes: U51_RS08905
   MetaNetX MNXR103215

17. Ribokinase (RBK), EC 2.7.1.15
   ATP + D-ribose -> ADP + H+ + alpha-D-Ribose 5-phosphate  (cytosol)
   Genes: U51_RS07585
   MetaNetX MNXR103431

18. D-Ribulokinase (RBK_D), EC 2.7.1.47
   ATP + D-ribulose -> ADP + H+ + D-ribulose 5-phosphate(2-)  (cytosol)
   Genes: U51_RS09240

19. L-ribulokinase (L-ribulose) (RBK_L1), EC 2.7.1.16
   ATP + L-Ribulose -> ADP + H+ + L-Ribulose 5-phosphate  (cytosol)
   Genes: U51_RS09240
   MetaNetX MNXR5448

20. Xylitol Dehydrogenase (D-Xyulose-Forming) (XYLTD_Dr), EC 1.1.1.9
   NAD+ + xylitol <-> H+ + NADH + D-xylulose  (cytosol)
   Genes: U51_RS07520 or U51_RS07500
   MetaNetX MNXR84426

Genes: U51_RS07585, U51_RS18295, U51_RS06930, U51_RS18225, U51_RS05715, U51_RS14760, 1158707.3.2163_18.peg, U51_RS05165, U51_RS15720, 1158707.3.2566_32.peg, U51_RS06935, U51_RS08905, U51_RS09240, U51_RS12765, U51_RS04225, 1158707.3.2424_41.peg, 1158707.3.1925_42.peg, U51_RS07520, U51_RS07500